One subsystem of 2702.489 (emmamglass/bacterialvaginosis_interactions), a genome-scale metabolic model of Gardnerella vaginalis: 3 reactions and 6 genes.
The model file names no subsystems; reactions are grouped by the subsystem or pathway that their identifiers have in BiGG, VMH, KEGG or MetaCyc, so a group may be only a fragment of its pathway.
Gene identifiers with a prefix, such as gvg:HMPREF0421_20758, appear to be sequence matches in KEGG and can belong to other species.

1. ATP:carbamate phosphotransferase, EC 2.7.2.2
   Carbamate + ATP ⇌ ADP + Carbamoylphosphate  (cytosol)
   Genes: gvg:HMPREF0421_20758 or haxi:HAALTHF_04080n or gvg:HMPREF0421_20757

2. reduced ferredoxin:dinitrogen oxidoreductase (ATP-hydrolysing), EC 1.18.6.1
   N2 + 16 H2O + 16 ATP + 8 Reducedferredoxin ⇌ H2 + 16 ADP + 16 Phosphate + 2 NH3 + 6 H+ + 8 Oxidizedferredoxin  (cytosol)
   Genes: mmob:F6R98_04795 or cyp:PCC8801_1785

3. ammonium-hydroxide:NADP+ oxidoreductase, EC 1.7.1.4
   Nitrite + 3 NADH + 4 H+ → NH4OH + H2O + 3 NAD  (cytosol)
   Genes: mah:MEALZ_2286

Genes: gvg:HMPREF0421_20758, haxi:HAALTHF_04080n, gvg:HMPREF0421_20757, mmob:F6R98_04795, cyp:PCC8801_1785, mah:MEALZ_2286

Subsystem: Nitrogen metabolism